One subsystem of SRR9206123.asm1 (Gibbons-Lab/2021_microbiome_course_data), a genome-scale metabolic model of an organism or community that the file does not name: 20 reactions and 15 genes.
The model file names no subsystems; reactions are grouped by the subsystem or pathway that their identifiers have in BiGG, VMH, KEGG or MetaCyc, so a group may be only a fragment of its pathway.

1. Dihydroxy-acid dehydratase (2,3-dihydroxy-3-methylbutanoate), EC 4.2.1.9
   (R)-2,3-Dihydroxy-3-methylbutanoate -> 3-Methyl-2-oxobutanoate + H2O  (cytosol)
   Genes: k141_28_32
   Rhea 24809, 24810; KEGG R04441; MetaNetX MNXR97358

2. 2-isopropylmalate synthase, EC 2.3.3.13
   3-Methyl-2-oxobutanoate + Acetyl-CoA + H2O -> 3-Carboxy-3-hydroxy-4-methylpentanoate + CoA + H+  (cytosol)
   Genes: k141_28_25 or k141_28_28
   Rhea 21524, 21525; KEGG R01213; MetaNetX MNXR100879

3. 2-isopropylmalate hydratase, EC 4.2.1.33
   2-Isopropylmaleate + H2O <-> 3-Carboxy-3-hydroxy-4-methylpentanoate  (cytosol)
   Genes: k141_28_26 or k141_28_27 or (k141_28_26 and k141_28_27)
   Rhea 16293, 16294; KEGG R03968; MetaNetX MNXR100826

4. Valine transaminase, EC 2.6.1.42, 2.6.1.6
   2-Oxoglutarate + L-Valine <-> 3-Methyl-2-oxobutanoate + L-Glutamate  (cytosol)
   Genes: k141_42_102 or k141_45_87
   Rhea 24813, 24814; KEGG R01214; MetaNetX MNXR96230

5. Valine-pyruvate aminotransferase, EC 2.6.1.66
   3-Methyl-2-oxobutanoate + L-Alanine <-> Pyruvate + L-Valine  (cytosol)
   Genes: k141_2_157
   Rhea 22912, 22913; KEGG R01215; MetaNetX MNXR105217

6. 2-aceto-2-hydroxybutanoate synthase, EC 2.2.1.6
   2-Oxobutanoate + H+ + Pyruvate -> (S)-2-Aceto-2-hydroxybutanoate + CO2  (cytosol)
   Genes: k141_28_33
   Rhea 27654, 27655; KEGG R08648; MetaNetX MNXR95260

7. Ketol-acid reductoisomerase (2-Acetolactate), EC 1.1.1.86
   (S)-2-Aceto-2-hydroxybutanoate + H+ + NADPH <-> (R)-2,3-Dihydroxy-3-methylpentanoate + NADP+  (cytosol)
   Genes: k141_28_35
   Rhea 13493, 13494; MetaNetX MNXR100902

8. Dihydroxy-acid dehydratase (2,3-dihydroxy-3-methylpentanoate), EC 4.2.1.9
   (R)-2,3-Dihydroxy-3-methylpentanoate -> (S)-3-Methyl-2-oxopentanoate + H2O  (cytosol)
   Genes: k141_28_32
   Rhea 27694, 27695; KEGG R05070; MetaNetX MNXR97359

9. Isoleucine transaminase, EC 2.6.1.42
   2-Oxoglutarate + L-Isoleucine <-> (S)-3-Methyl-2-oxopentanoate + L-Glutamate  (cytosol)
   Genes: k141_45_87
   Rhea 24801, 24802; KEGG R02199; MetaNetX MNXR96228

10. Leucine transaminase, EC 2.6.1.42, 2.6.1.6, 2.6.1.67
   2-Oxoglutarate + L-Leucine <-> 4-Methyl-2-oxopentanoate + L-Glutamate  (cytosol)
   Genes: k141_45_87
   Rhea 18321, 18322; KEGG R01090; MetaNetX MNXR96229

11. Acetolactate synthase, EC 2.2.1.6
   H+ + 2 Pyruvate -> (S)-2-Acetolactate + CO2  (cytosol)
   Genes: k141_28_33
   Rhea 25249, 25250; KEGG R00226; MetaNetX MNXR95271

12. Ketol-acid reductoisomerase (2,3-dihydroxy-3-methylbutanoate), EC 1.1.1.383, 1.1.1.86
   (R)-2,3-Dihydroxy-3-methylbutanoate + NADP+ <-> (S)-2-Acetolactate + H+ + NADPH  (cytosol)
   Genes: k141_28_35
   Rhea 22068, 22069; KEGG R04439; MetaNetX MNXR97523

13. IBHH
   2 methylbutyraldehyde + NADH <-> H+ + Isobutanol + NAD+  (cytosol)
   Genes: k141_2_87 or k141_45_212

14. 3-isopropylmalate dehydrogenase, EC 1.1.1.85
   3-Carboxy-2-hydroxy-4-methylpentanoate + NAD+ -> 3-Carboxy-4-methyl-2-oxopentanoate + H+ + NADH  (cytosol)
   Genes: k141_28_29
   Rhea 10892, 10893; KEGG R04426; MetaNetX MNXR100878

15. 2-Oxo-4-methyl-3-carboxypentanoate decarboxylation, EC 1.1.1.85
   3-Carboxy-4-methyl-2-oxopentanoate + H+ -> 4-Methyl-2-oxopentanoate + CO2  (cytosol)
   Genes: k141_28_29 or k141_45_87 (can also be spontaneous)
   Rhea 25078, 25079; KEGG R01652; MetaNetX MNXR102180

16. 3-isopropylmalate dehydratase, EC 4.2.1.33
   3-Carboxy-2-hydroxy-4-methylpentanoate <-> 2-Isopropylmaleate + H2O  (cytosol)
   Genes: k141_28_26 or k141_28_27 or (k141_28_26 and k141_28_27)
   Rhea 10676, 10677; KEGG R04001; MetaNetX MNXR100827

17. MB2CFO
   FAD + 2-methylbutanoyl-CoA -> Trans-2-Methylbut-2-enoyl-CoA + FADH2 + 4 H+  (cytosol)
   Genes: k141_42_154

18. Methylmalonate semialdehyde dehydrogenase, EC 1.2.1.27
   2-Methyl-3-oxopropanoate + CoA + NAD+ -> CO2 + NADH + Propanoyl-CoA  (cytosol)
   KEGG R00922; MetaNetX MNXR101662

19. L-threonine deaminase, EC 4.3.1.19
   L-Threonine -> 2-Oxobutanoate + Ammonium  (cytosol)
   Genes: k141_28_33 or k141_2_159
   Rhea 22108, 22109; KEGG R00996; MetaNetX MNXR104714

20. Isoleucine biosynthesi step i
   2-Oxobutanoate + Hydroxy ethyl Thiamin diphosphate -> (S)-2-Aceto-2-hydroxybutanoate + Thiamine diphosphate  (cytosol)
   Genes: k141_28_33
   MetaNetX MNXR105294

Subsystem: Valine, leucine, and isoleucine metabolism